Sulfur metabolism - Sphingobium sp. JS3065
KEGG pathway spjs00920
Organism: Sphingobium sp. JS3065 (Prokaryotes > Bacteria > Alphaproteobacteria > Sphingobium)
The steps and any description are KEGG's general ones. This genome's genes are matched to them by orthology.
Only part of this genome's gene assignments is listed here.
Class: Metabolism > Energy metabolism

[Reactions]
  Sulfate <=> Adenylyl sulfate. ATP + Sulfate <=> Diphosphate + Adenylyl sulfate (R00529, EC 2.7.7.4). Catalysed by bifunctional enzyme CysN/CysC: cysN (NUH86_17710), cysN (NUH86_20900); sulfate adenylyltransferase subunit 2: cysD (NUH86_17705), cysD (NUH86_20895).
  Adenylyl sulfate => 3'-Phosphoadenylyl sulfate. ATP + Adenylyl sulfate <=> ADP + 3'-Phosphoadenylyl sulfate (R00509, EC 2.7.1.25). Catalysed by bifunctional enzyme CysN/CysC: cysN.
  L-Serine => O-Acetyl-L-serine. L-Serine + Acetyl-CoA <=> O-Acetyl-L-serine + CoA (R00586, EC 2.3.1.30). Catalysed by serine O-acetyltransferase: NUH86_03505, NUH86_09545.
  O-Succinyl-L-homoserine + Hydrogen sulfide => Succinate + L-Homocysteine. O-Succinyl-L-homoserine + Hydrogen sulfide <=> L-Homocysteine + Succinate (R01288, EC 2.5.1.48, 2.5.1.-). Catalysed by cystathionine gamma-synthase: metB (NUH86_23000); O-succinylhomoserine sulfhydrylase: NUH86_01225.
  L-Homoserine => O-Succinyl-L-homoserine. Succinyl-CoA + L-Homoserine <=> CoA + O-Succinyl-L-homoserine (R01777, EC 2.3.1.46). Catalysed by homoserine O-succinyltransferase/O-acetyltransferase: metA (NUH86_09105).

[Modules complete in this genome]
  Cysteine biosynthesis, serine => cysteine (M00021)
